Glutamate metabolism in Escherichia coli (genome 562.28394)
Subsystem of BiGGr 562_28394, a genome-scale metabolic model of Escherichia coli (genome 562.28394). It holds 4 reactions and 6 genes.
The model file names no subsystems; reactions are grouped by the subsystem or pathway that their identifiers have in BiGG, VMH, KEGG or MetaCyc, so a group may be only a fragment of its pathway.

1. glutaminase (GLUNpp), EC 1.4.1.13, 1.4.7.1, 3.5.1.2
   L-glutamine + water → L-glutamate(1-) + ammonium  (periplasm)
   Genes: IHKEDPDF_02958

2. Glutamate Decarboxylase (GLUDC), EC 4.1.1.15
   L-glutamate(1-) + hydron → gamma-aminobutyric acid + carbon dioxide  (cytosol)
   Genes: IHKEDPDF_03513 or IHKEDPDF_01495

3. glutamate synthase (NADPH) (GLUSy), EC 1.4.1.13
   2-oxoglutarate(2-) + L-glutamine + hydron + NADPH(4-) → 2 L-glutamate(1-) + NADP(3-)  (cytosol)
   Genes: IHKEDPDF_03206 and IHKEDPDF_03205

4. glutamine synthetase (GLNS), EC 6.3.1.2
   ATP(4-) + L-glutamate(1-) + ammonium → ADP(3-) + L-glutamine + hydron + hydrogenphosphate  (cytosol)
   Genes: IHKEDPDF_03867

Genes: IHKEDPDF_03513, IHKEDPDF_01495, IHKEDPDF_02958, IHKEDPDF_03206, IHKEDPDF_03205, IHKEDPDF_03867